Pathway: Metabolic pathways - Pontibacter sp. SGAir0037 (part 2 of 3)
KEGG pathway pont01100
Organism: Pontibacter sp. SGAir0037 (Prokaryotes > Bacteria > Bacteroidota > Pontibacter)
The steps and any description are KEGG's general ones. This genome's genes are matched to them by orthology.
Only part of this genome's gene assignments is listed here.

[Isoleucine biosynthesis, pyruvate => 2-oxobutanoate (module M00535, partly present)]
Step 2: (R)-2-Methylmalate <=> 2-Methylmaleate. (R)-2-Methylmalate <=> 2-Methylmaleate + H2O (R03896, EC 4.2.1.35). Catalysed by 3-isopropylmalate/(R)-2-methylmalate dehydratase large subunit: leuC; 3-isopropylmalate/(R)-2-methylmalate dehydratase small subunit: leuD.
Step 3: 2-Methylmaleate <=> D-erythro-3-Methylmalate. 2-Methylmaleate + H2O <=> D-erythro-3-Methylmalate (R03898, EC 4.2.1.35). Catalysed by 3-isopropylmalate/(R)-2-methylmalate dehydratase large subunit: leuC; 3-isopropylmalate/(R)-2-methylmalate dehydratase small subunit: leuD.
Step 4: D-erythro-3-Methylmalate <=> 2-Oxobutanoate. 2-Oxobutanoate + CO2 + NADH + H+ <=> D-erythro-3-Methylmalate + NAD+ (R00994, EC 1.1.1.85). Catalysed by 3-isopropylmalate dehydrogenase: leuB.

[Trehalose biosynthesis, D-glucose-1P => trehalose (module M00565, partly present)]
Step 1: D-Glucose 1-phosphate <=> ADP-glucose. Reaction R00948.
Step 2: ADP-glucose <=> Amylose. Reaction R02421.
Step 3: Amylose <=> Starch. Reaction R02110.
Step 4: Starch <=> Maltodextrin. Starch + n H2O <=> (n+1) Maltodextrin (R11261, EC 3.2.1.68). Catalysed by isoamylase: glgX (C1N53_13095).
Step 5: Maltodextrin <=> 1-alpha-D-[(1->4)-alpha-D-Glucosyl](n-1)-alpha-D-glucopyranoside (R01824, EC 5.4.99.15). Catalysed by (1->4)-alpha-D-glucan 1-alpha-D-glucosylmutase: treY (C1N53_10895).
Step 6: 1-alpha-D-[(1->4)-alpha-D-Glucosyl](n-1)-alpha-D-glucopyranoside <=> alpha,alpha-Trehalose. 1-alpha-D-[(1->4)-alpha-D-Glucosyl](n-1)-alpha-D-glucopyranoside + H2O <=> alpha,alpha-Trehalose + Maltodextrin (R11256, EC 3.2.1.141). Catalysed by maltooligosyltrehalose trehalohydrolase: treZ (C1N53_10885), treZ (C1N53_13125).

[Guanine ribonucleotide degradation, GMP => Urate (module M00959, partly present)]
Step 1: GMP <=> Guanosine. GMP + H2O <=> Guanosine + Orthophosphate (R01227, EC 3.1.3.5). Catalysed by 5'/3'-nucleotidase: C1N53_00845.
Step 2: Guanosine <=> Guanine. Guanosine + Orthophosphate <=> Guanine + alpha-D-Ribose 1-phosphate (R02147, EC 2.4.2.1). Catalysed by purine-nucleoside phosphorylase: C1N53_02105.
Step 3: Guanine <=> Xanthine. Reaction R01676.
Step 4: Xanthine <=> Urate. Xanthine + NAD+ + H2O <=> Urate + NADH + H+ (R02103, EC 1.17.1.4). Catalysed by xanthine dehydrogenase YagR molybdenum-binding subunit: C1N53_03085, C1N53_03135; xanthine dehydrogenase YagT iron-sulfur-binding subunit: C1N53_03075, C1N53_03145.

[GDP-D-Rha4N biosynthesis, Fru-6P => GDP-D-Rha4N (module M01006, partly present)]
Step 1: D-Fructose 6-phosphate <=> D-Mannose 6-phosphate. D-Mannose 6-phosphate <=> D-Fructose 6-phosphate (R00772, EC 5.3.1.8). Catalysed by mannose-6-phosphate isomerase: C1N53_13180.
Step 2: D-Mannose 6-phosphate <=> D-Mannose 1-phosphate (R01818, EC 5.4.2.8). Catalysed by phosphomannomutase: glmM (C1N53_19395).
Step 3: D-Mannose 1-phosphate <=> GDP-mannose. Reaction R00885.
Step 4: GDP-mannose <=> GDP-4-dehydro-6-deoxy-D-mannose. GDP-mannose <=> GDP-4-dehydro-6-deoxy-D-mannose + H2O (R00888, EC 4.2.1.47). Catalysed by GDPmannose 4,6-dehydratase: gmd (C1N53_07420).
Step 5: GDP-4-dehydro-6-deoxy-D-mannose <=> GDP-4-amino-4,6-dideoxy-alpha-D-mannose. Reaction R10460.

[Further reactions]
- 3-Oxohexanoyl-CoA <=> Butanoyl-CoA + Acetyl-CoA. Acetyl-CoA + Butanoyl-CoA <=> CoA + 3-Oxohexanoyl-CoA (R01177, EC 2.3.1.9). Catalysed by acetyl-CoA C-acetyltransferase: C1N53_03050.
- Acetoacetyl-CoA <=> Acetyl-CoA. 2 Acetyl-CoA <=> CoA + Acetoacetyl-CoA (R00238, EC 2.3.1.9). Catalysed by acetyl-CoA C-acetyltransferase: C1N53_03050.
- Acetyl-CoA <=> Malonyl-CoA. ATP + Acetyl-CoA + HCO3- <=> ADP + Orthophosphate + Malonyl-CoA (R00742, EC 6.4.1.2). Catalysed by acetyl-CoA carboxylase, biotin carboxylase subunit: accC (C1N53_05520), accC (C1N53_10020); acetyl-CoA carboxylase biotin carboxyl carrier protein: accB (C1N53_10015).
- (S)-Methylmalonyl-CoA <=> (R)-Methylmalonyl-CoA. (R)-Methylmalonyl-CoA <=> (S)-Methylmalonyl-CoA (R02765, EC 5.1.99.1). Catalysed by methylmalonyl-CoA/ethylmalonyl-CoA epimerase: mce (C1N53_11685).
- Malonyl-CoA + Acyl-carrier protein <=> Malonyl-[acyl-carrier protein]. Malonyl-CoA + Acyl-carrier protein <=> CoA + Malonyl-[acyl-carrier protein] (R01626, EC 2.3.1.39). Catalysed by [acyl-carrier-protein] S-malonyltransferase: fabD (C1N53_11425).
- (2S)-Ethylmalonyl-CoA <=> (2R)-Ethylmalonyl-CoA (R09979, EC 5.1.99.1). Catalysed by methylmalonyl-CoA/ethylmalonyl-CoA epimerase: mce.
- Oxaloacetate + Acetyl-CoA <=> Citrate. Citrate + CoA <=> Acetyl-CoA + H2O + Oxaloacetate (R00351, EC 2.3.3.1). Catalysed by citrate synthase: gltA (C1N53_05455).
- 2-Oxoglutarate <=> L-Glutamate. L-Glutamate + NADP+ + H2O <=> 2-Oxoglutarate + Ammonia + NADPH + H+ (R00248, EC 1.4.1.13, 1.4.1.3). Catalysed by glutamate dehydrogenase (NAD(P)+): C1N53_18210; glutamate synthase (NADPH) small chain: gltD (C1N53_13190).
- D-Erythrose 4-phosphate + D-Fructose 6-phosphate <=> Sedoheptulose 7-phosphate + D-Glyceraldehyde 3-phosphate. Sedoheptulose 7-phosphate + D-Glyceraldehyde 3-phosphate <=> D-Erythrose 4-phosphate + D-Fructose 6-phosphate (R08575, EC 2.2.1.2). Catalysed by transaldolase: fsa (C1N53_12055).
- Uroporphyrinogen III <=> Precorrin 2. 2 S-Adenosyl-L-methionine + Uroporphyrinogen III <=> 2 S-Adenosyl-L-homocysteine + Precorrin 2 (R03194, EC 2.1.1.107). Catalysed by uroporphyrin-III C-methyltransferase: cobA (C1N53_11345).
- 5'-Phosphoribosylglycinamide <=> 5'-Phosphoribosyl-N-formylglycinamide. 10-Formyltetrahydrofolate + 5'-Phosphoribosylglycinamide <=> Tetrahydrofolate + 5'-Phosphoribosyl-N-formylglycinamide (R04325, EC 2.1.2.2). Catalysed by phosphoribosylglycinamide formyltransferase 1: purN (C1N53_15955).
- 5'-Phosphoribosyl-N-formylglycinamide <=> 2-(Formamido)-N1-(5'-phosphoribosyl)acetamidine. ATP + 5'-Phosphoribosyl-N-formylglycinamide + L-Glutamine + H2O <=> ADP + Orthophosphate + 2-(Formamido)-N1-(5'-phosphoribosyl)acetamidine + L-Glutamate (R04463, EC 6.3.5.3). Catalysed by phosphoribosylformylglycinamidine synthase: C1N53_12940; phosphoribosylformylglycinamidine synthase subunit PurS: C1N53_19915.
- 5-Carboxyamino-1-(5-phospho-D-ribosyl)imidazole <=> 1-(5-Phospho-D-ribosyl)-5-amino-4-imidazolecarboxylate (R07405, EC 5.4.99.18). Catalysed by 5-(carboxyamino)imidazole ribonucleotide mutase: purE (C1N53_01030).
- 1,4-Dihydroxy-2-naphthoyl-CoA <=> 1,4-Dihydroxy-2-naphthoate. 1,4-Dihydroxy-2-naphthoyl-CoA + H2O <=> 1,4-Dihydroxy-2-naphthoate + CoA (R07262, EC 3.1.2.28). Catalysed by 1,4-dihydroxy-2-naphthoyl-CoA hydrolase: C1N53_03475.
- 5-(5-Phospho-D-ribosylaminoformimino)-1-(5-phosphoribosyl)-imidazole-4-carboxamide <=> N-(5'-Phospho-D-1'-ribulosylformimino)-5-amino-1-(5''-phospho-D-ribosyl)-4-imidazolecarboxamide (R04640, EC 5.3.1.16). Catalysed by phosphoribosylformimino-5-aminoimidazole carboxamide ribotide isomerase: hisA (C1N53_06345).
- N-(5'-Phospho-D-1'-ribulosylformimino)-5-amino-1-(5''-phospho-D-ribosyl)-4-imidazolecarboxamide <=> D-erythro-1-(Imidazol-4-yl)glycerol 3-phosphate. N-(5'-Phospho-D-1'-ribulosylformimino)-5-amino-1-(5''-phospho-D-ribosyl)-4-imidazolecarboxamide + L-Glutamine <=> D-erythro-1-(Imidazol-4-yl)glycerol 3-phosphate + 1-(5'-Phosphoribosyl)-5-amino-4-imidazolecarboxamide + L-Glutamate (R04558, EC 4.3.2.10). Catalysed by imidazole glycerol-phosphate synthase subunit HisF: C1N53_06340; imidazole glycerol-phosphate synthase subunit HisH: hisH (C1N53_06350).
- L-Histidinol <=> L-Histidinal. L-Histidinol + NAD+ <=> L-Histidinal + NADH + H+ (R03012, EC 1.1.1.23). Catalysed by histidinol dehydrogenase: hisD (C1N53_06425).
- L-Histidinal <=> L-Histidine. L-Histidinal + H2O + NAD+ <=> L-Histidine + NADH + H+ (R01163, EC 1.1.1.23). Catalysed by histidinol dehydrogenase: hisD.
- Glycine <=> L-Serine. 5,10-Methylenetetrahydrofolate + Glycine + H2O <=> Tetrahydrofolate + L-Serine (R00945, EC 2.1.2.1). Catalysed by glycine hydroxymethyltransferase: glyA (C1N53_17450).
- UDP-3-O-(3-hydroxytetradecanoyl)-N-acetylglucosamine <=> UDP-3-O-(3-hydroxytetradecanoyl)-D-glucosamine. UDP-3-O-(3-hydroxytetradecanoyl)-N-acetylglucosamine + H2O <=> UDP-3-O-(3-hydroxytetradecanoyl)-D-glucosamine + Acetate (R04587, EC 3.5.1.108). Catalysed by UDP-3-O-[3-hydroxymyristoyl] N-acetylglucosamine deacetylase / 3-hydroxyacyl-[acyl-carrier-protein] dehydratase: C1N53_00330.
- UDP-3-O-(3-hydroxytetradecanoyl)-D-glucosamine <=> UDP-2,3-bis(3-hydroxytetradecanoyl)glucosamine. UDP-3-O-(3-hydroxytetradecanoyl)-D-glucosamine + (3R)-3-Hydroxytetradecanoyl-[acyl-carrier protein] <=> UDP-2,3-bis(3-hydroxytetradecanoyl)glucosamine + Acyl-carrier protein (R04550, EC 2.3.1.191). Catalysed by UDP-3-O-[3-hydroxymyristoyl] glucosamine N-acyltransferase: lpxD (C1N53_00335).
- Lipid A disaccharide <=> 2,3,2'3'-Tetrakis(3-hydroxytetradecanoyl)-D-glucosaminyl-1,6-beta-D-glucosamine 1,4'-bisphosphate. ATP + Lipid A disaccharide <=> ADP + 2,3,2'3'-Tetrakis(3-hydroxytetradecanoyl)-D-glucosaminyl-1,6-beta-D-glucosamine 1,4'-bisphosphate (R04657, EC 2.7.1.130). Catalysed by tetraacyldisaccharide 4'-kinase: lpxK (C1N53_07140).
- alpha-D-Glucose 6-phosphate <=> beta-D-Glucose 6-phosphate (R02739, EC 5.3.1.9). Catalysed by glucose-6-phosphate isomerase: C1N53_04530.
- (S)-4-Amino-5-oxopentanoate <=> 5-Aminolevulinate. 5-Aminolevulinate <=> (S)-4-Amino-5-oxopentanoate (R02272, EC 5.4.3.8). Catalysed by glutamate-1-semialdehyde 2,1-aminomutase: hemL (C1N53_12075).
- 5-Aminolevulinate <=> Porphobilinogen. 2 5-Aminolevulinate <=> Porphobilinogen + 2 H2O (R00036, EC 4.2.1.24). Catalysed by porphobilinogen synthase: C1N53_16740.
- Uroporphyrinogen III <=> Coproporphyrinogen III. Uroporphyrinogen III <=> Coproporphyrinogen III + 4 CO2 (R03197, EC 4.1.1.37). Catalysed by uroporphyrinogen decarboxylase: hemE (C1N53_01015).
- Coproporphyrinogen III <=> Protoporphyrinogen IX. Coproporphyrinogen III + 2 S-Adenosyl-L-methionine <=> Protoporphyrinogen IX + 2 CO2 + 2 L-Methionine + 2 5'-Deoxyadenosine (R06895, EC 1.3.98.3). Catalysed by oxygen-independent coproporphyrinogen III oxidase: hemN (C1N53_12735).
- Malonyl-[acp] methyl ester <=> 3-Ketoglutaryl-[acp] methyl ester. Malonyl-[acp] methyl ester + Malonyl-[acyl-carrier protein] <=> 3-Ketoglutaryl-[acp] methyl ester + CO2 + Acyl-carrier protein (R10115, EC 2.3.1.179). Catalysed by 3-oxoacyl-[acyl-carrier-protein] synthase II: fabF.
- 3-Ketoglutaryl-[acp] methyl ester <=> 3-Hydroxyglutaryl-[acp] methyl ester. 3-Ketoglutaryl-[acp] methyl ester + NADPH + H+ <=> 3-Hydroxyglutaryl-[acp] methyl ester + NADP+ (R10116, EC 1.1.1.100). Catalysed by 3-oxoacyl-[acyl-carrier protein] reductase: C1N53_18325.
- Glutaryl-[acp] methyl ester <=> 3-Ketopimeloyl-[acp] methyl ester. Glutaryl-[acp] methyl ester + Malonyl-[acyl-carrier protein] <=> 3-Ketopimeloyl-[acp] methyl ester + CO2 + Acyl-carrier protein (R10119, EC 2.3.1.179). Catalysed by 3-oxoacyl-[acyl-carrier-protein] synthase II: fabF.
- 3-Ketopimeloyl-[acp] methyl ester <=> 3-Hydroxypimeloyl-[acp] methyl ester. 3-Ketopimeloyl-[acp] methyl ester + NADPH + H+ <=> 3-Hydroxypimeloyl-[acp] methyl ester + NADP+ (R10120, EC 1.1.1.100). Catalysed by 3-oxoacyl-[acyl-carrier protein] reductase: C1N53_18325.
- 2,5-Diamino-6-(5-phospho-D-ribosylamino)pyrimidin-4(3H)-one <=> 5-Amino-6-(5'-phosphoribosylamino)uracil. 2,5-Diamino-6-(5-phospho-D-ribosylamino)pyrimidin-4(3H)-one + H2O <=> 5-Amino-6-(5'-phosphoribosylamino)uracil + Ammonia (R03459, EC 3.5.4.26). Catalysed by diaminohydroxyphosphoribosylaminopyrimidine deaminase / 5-amino-6-(5-phosphoribosylamino)uracil reductase: ribD (C1N53_18230).
- 5-Amino-6-(5'-phosphoribosylamino)uracil <=> 5-Amino-6-(5'-phospho-D-ribitylamino)uracil. 5-Amino-6-(5'-phospho-D-ribitylamino)uracil + NADP+ <=> 5-Amino-6-(5'-phosphoribosylamino)uracil + NADPH + H+ (R03458, EC 1.1.1.193). Catalysed by diaminohydroxyphosphoribosylaminopyrimidine deaminase / 5-amino-6-(5-phosphoribosylamino)uracil reductase: ribD.
- L-Tyrosine <=> Iminoglycine. L-Tyrosine + S-Adenosyl-L-methionine + Reduced acceptor <=> Iminoglycine + 4-Cresol + 5'-Deoxyadenosine + L-Methionine + Acceptor (R10246, EC 4.1.99.19). Catalysed by 2-iminoacetate synthase: thiH (C1N53_20710).
- 4-Amino-2-methyl-5-(phosphooxymethyl)pyrimidine <=> 4-Amino-5-hydroxymethyl-2-methylpyrimidine diphosphate. ATP + 4-Amino-2-methyl-5-(phosphooxymethyl)pyrimidine <=> ADP + 4-Amino-5-hydroxymethyl-2-methylpyrimidine diphosphate (R04509, EC 2.7.4.7). Catalysed by hydroxymethylpyrimidine/phosphomethylpyrimidine kinase: thiD (C1N53_09585).
- Thiamin monophosphate <=> Thiamin diphosphate. ATP + Thiamin monophosphate <=> ADP + Thiamin diphosphate (R00617, EC 2.7.4.16). Catalysed by thiamine-monophosphate kinase: thiL (C1N53_01430).
- Demethylmenaquinol <=> Menaquinol. Demethylmenaquinol + S-Adenosyl-L-methionine <=> Menaquinol + S-Adenosyl-L-homocysteine (R09736, EC 2.1.1.163). Catalysed by demethylmenaquinone methyltransferase / 2-methoxy-6-polyprenyl-1,4-benzoquinol methylase: C1N53_13780.
- 2-Methoxy-6-all-trans-polyprenyl-1,4-benzoquinol <=> 5-Methoxy-2-methyl-3-(all-trans-polyprenyl)benzene-1,4-diol. S-Adenosyl-L-methionine + 2-Methoxy-6-all-trans-polyprenyl-1,4-benzoquinol <=> S-Adenosyl-L-homocysteine + 5-Methoxy-2-methyl-3-(all-trans-polyprenyl)benzene-1,4-diol (R09737, EC 2.1.1.201). Catalysed by demethylmenaquinone methyltransferase / 2-methoxy-6-polyprenyl-1,4-benzoquinol methylase: C1N53_13780.
- (2S,4S)-4-Hydroxy-2,3,4,5-tetrahydrodipicolinate <=> 2,3,4,5-Tetrahydrodipicolinate. 2,3,4,5-Tetrahydrodipicolinate + NAD+ + H2O <=> (2S,4S)-4-Hydroxy-2,3,4,5-tetrahydrodipicolinate + NADH + H+ (R04198, EC 1.17.1.8). Catalysed by 4-hydroxy-tetrahydrodipicolinate reductase: dapB (C1N53_06665).
- (2S,4S)-4-Hydroxy-2,3,4,5-tetrahydrodipicolinate <=> 2,3,4,5-Tetrahydrodipicolinate. 2,3,4,5-Tetrahydrodipicolinate + NADP+ + H2O <=> (2S,4S)-4-Hydroxy-2,3,4,5-tetrahydrodipicolinate + NADPH + H+ (R04199, EC 1.17.1.8). Catalysed by 4-hydroxy-tetrahydrodipicolinate reductase: dapB.
- meso-2,6-Diaminoheptanedioate <=> L-Lysine. meso-2,6-Diaminoheptanedioate <=> L-Lysine + CO2 (R00451, EC 4.1.1.20). Catalysed by diaminopimelate decarboxylase: lysA (C1N53_02985).
- L-Homoserine <=> O-Succinyl-L-homoserine. Succinyl-CoA + L-Homoserine <=> CoA + O-Succinyl-L-homoserine (R01777, EC 2.3.1.46). Catalysed by homoserine O-acetyltransferase/O-succinyltransferase: metX (C1N53_02970).
- L-Homocysteine <=> L-Methionine. 5-Methyltetrahydropteroyltri-L-glutamate + L-Homocysteine <=> Tetrahydropteroyltri-L-glutamate + L-Methionine (R04405, EC 2.1.1.14). Catalysed by 5-methyltetrahydropteroyltriglutamate--homocysteine methyltransferase: C1N53_17310.
- Phenylacetyl-CoA <=> 2-(1,2-Epoxy-1,2-dihydrophenyl)acetyl-CoA. Phenylacetyl-CoA + Oxygen + NADPH + H+ <=> 2-(1,2-Epoxy-1,2-dihydrophenyl)acetyl-CoA + H2O + NADP+ (R09838, EC 1.14.13.149). Catalysed by ring-1,2-phenylacetyl-CoA epoxidase subunit PaaC: paaI (C1N53_11600); ring-1,2-phenylacetyl-CoA epoxidase subunit PaaD: paaJ (C1N53_11605).
- 3-Hydroxy-L-kynurenine <=> 3-Hydroxyanthranilate. 3-Hydroxy-L-kynurenine + H2O <=> 3-Hydroxyanthranilate + L-Alanine (R02668, EC 3.7.1.3). Catalysed by kynureninase: kynU (C1N53_18340).
- Quinolinate <=> Nicotinate D-ribonucleotide. Nicotinate D-ribonucleotide + Diphosphate + CO2 <=> Quinolinate + 5-Phospho-alpha-D-ribose 1-diphosphate (R03348, EC 2.4.2.19). Catalysed by nicotinate-nucleotide pyrophosphorylase (carboxylating): nadC (C1N53_17340).
- Deamino-NAD+ <=> NAD+. ATP + Deamino-NAD+ + L-Glutamine + H2O <=> AMP + Diphosphate + NAD+ + L-Glutamate (R00257, EC 6.3.5.1). Catalysed by NAD+ synthase (glutamine-hydrolysing): nadE (C1N53_00150).
- L-Leucine <=> 4-Methyl-2-oxopentanoate. L-Leucine + 2-Oxoglutarate <=> 4-Methyl-2-oxopentanoate + L-Glutamate (R01090, EC 2.6.1.42). Catalysed by branched-chain amino acid aminotransferase: C1N53_13995.
- 2-C-Methyl-D-erythritol 2,4-cyclodiphosphate <=> 1-Hydroxy-2-methyl-2-butenyl 4-diphosphate. 2-C-Methyl-D-erythritol 2,4-cyclodiphosphate + 2 Reduced ferredoxin <=> 1-Hydroxy-2-methyl-2-butenyl 4-diphosphate + H2O + 2 Oxidized ferredoxin (R08689, EC 1.17.7.1). Catalysed by (E)-4-hydroxy-3-methylbut-2-enyl-diphosphate synthase: ispG (C1N53_07100).
- 2-C-Methyl-D-erythritol 2,4-cyclodiphosphate <=> 1-Hydroxy-2-methyl-2-butenyl 4-diphosphate. 1-Hydroxy-2-methyl-2-butenyl 4-diphosphate + H2O + Oxidized flavodoxin <=> 2-C-Methyl-D-erythritol 2,4-cyclodiphosphate + Reduced flavodoxin (R10859, EC 1.17.7.3). Catalysed by (E)-4-hydroxy-3-methylbut-2-enyl-diphosphate synthase: ispG.
- Oxaloacetate <=> L-Aspartate. L-Aspartate + 2-Oxoglutarate <=> Oxaloacetate + L-Glutamate (R00355, EC 2.6.1.1). Catalysed by aspartate aminotransferase: C1N53_04900, C1N53_18925.
- Pyruvate <=> L-Alanine. L-Alanine + 2-Oxoglutarate <=> Pyruvate + L-Glutamate (R00258, EC 2.6.1.2). Catalysed by alanine-synthesizing transaminase: C1N53_04765.
- N-Acetyl-L-glutamate <=> N-Acetyl-L-glutamate 5-phosphate. ATP + N-Acetyl-L-glutamate <=> ADP + N-Acetyl-L-glutamate 5-phosphate (R02649, EC 2.7.2.8). Catalysed by acetylglutamate kinase: argB (C1N53_06215).
- Anthraniloyl-CoA <=> 2-Methylquinolin-4-ol. Anthraniloyl-CoA + 2 Malonyl-CoA <=> 2-Methylquinolin-4-ol + 3 CO2 + 3 CoA (R12049, EC 2.3.1.-). Catalysed by acyl carrier protein: C1N53_00135.
- Phosphoenolpyruvate + D-Erythrose 4-phosphate <=> 2-Dehydro-3-deoxy-D-arabino-heptonate 7-phosphate. Phosphoenolpyruvate + D-Erythrose 4-phosphate + H2O <=> 2-Dehydro-3-deoxy-D-arabino-heptonate 7-phosphate + Orthophosphate (R01826, EC 2.5.1.54). Catalysed by 3-deoxy-7-phosphoheptulonate synthase: aroF (C1N53_06370).
- 2-Dehydro-3-deoxy-D-arabino-heptonate 7-phosphate <=> 3-Dehydroquinate. 2-Dehydro-3-deoxy-D-arabino-heptonate 7-phosphate <=> 3-Dehydroquinate + Orthophosphate (R03083, EC 4.2.3.4). Catalysed by 3-dehydroquinate synthase: aroB (C1N53_03600), aroB (C1N53_21190).
- 3-Dehydroquinate <=> 3-Dehydroshikimate. 3-Dehydroquinate <=> 3-Dehydroshikimate + H2O (R03084, EC 4.2.1.10). Catalysed by 3-dehydroquinate dehydratase II: aroQ (C1N53_00205).
- Acetate <=> Acetyl-CoA. ATP + Acetate + CoA <=> AMP + Diphosphate + Acetyl-CoA (R00235, EC 6.2.1.1). Catalysed by acetyl-CoA synthetase: acs (C1N53_00095).
- 5,10-Methylenetetrahydrofolate <=> 5-Methyltetrahydrofolate. 5-Methyltetrahydrofolate + NAD+ <=> 5,10-Methylenetetrahydrofolate + NADH + H+ (R07168, EC 1.5.1.54). Catalysed by methylenetetrahydrofolate reductase (NADH): metF (C1N53_16065).
- Pyridoxine phosphate <=> Pyridoxal phosphate. Pyridoxine phosphate + Oxygen <=> Hydrogen peroxide + Pyridoxal phosphate (R00278, EC 1.4.3.5). Catalysed by pyridoxamine 5'-phosphate oxidase: pdxH (C1N53_05940).
- IMP <=> Inosine. IMP + H2O <=> Inosine + Orthophosphate (R01126, EC 3.1.3.5). Catalysed by 5'/3'-nucleotidase: C1N53_00845.
- AMP <=> Adenosine. AMP + H2O <=> Adenosine + Orthophosphate (R00183, EC 3.1.3.5). Catalysed by 5'/3'-nucleotidase: C1N53_00845.
- Inosine <=> Hypoxanthine. Inosine + Orthophosphate <=> Hypoxanthine + alpha-D-Ribose 1-phosphate (R01863, EC 2.4.2.1). Catalysed by purine-nucleoside phosphorylase: C1N53_02105.
- Hypoxanthine <=> Xanthine. Hypoxanthine + NAD+ + H2O <=> Xanthine + NADH + H+ (R01768, EC 1.17.1.4). Catalysed by xanthine dehydrogenase YagR molybdenum-binding subunit: C1N53_03085, C1N53_03135; xanthine dehydrogenase YagT iron-sulfur-binding subunit: C1N53_03075, C1N53_03145.
- Thiamin monophosphate <=> Thiamine. Thiamin monophosphate + H2O <=> Thiamine + Orthophosphate (R02135, EC 3.1.3.1, 3.1.3.100). Catalysed by alkaline phosphatase: C1N53_04145; ribosome biogenesis GTPase / thiamine phosphate phosphatase: rsgA (C1N53_13845).
- UDP-N-acetyl-alpha-D-glucosamine <=> UDP-2-acetamido-2,6-dideoxy-beta-L-arabino-hexos-4-ulose. UDP-N-acetyl-alpha-D-glucosamine <=> UDP-2-acetamido-2,6-dideoxy-beta-L-arabino-hexos-4-ulose + H2O (R09697, EC 4.2.1.115). Catalysed by UDP-N-acetylglucosamine 4,6-dehydratase: pseB (C1N53_12000).
- Orotidine 5'-phosphate <=> UMP. Orotidine 5'-phosphate <=> UMP + CO2 (R00965, EC 4.1.1.23). Catalysed by orotidine-5'-phosphate decarboxylase: pyrF (C1N53_00230).
- L-Histidine <=> Urocanate. L-Histidine <=> Urocanate + Ammonia (R01168, EC 4.3.1.3). Catalysed by histidine ammonia-lyase: hutH (C1N53_10395).
- (Gal)1 (GlcNAc)2 (S)1 <=> (Gal)1 (GlcNAc)1 (S)1. G13074 + H2O <=> G01391 + N-Acetyl-D-glucosamine (R07809, EC 3.2.1.52). Catalysed by hexosaminidase: C1N53_02565, C1N53_06170.
- (Gal)1 (GlcNAc)2 (S)2 <=> (Gal)1 (GlcNAc)1 (S)1. G13073 + H2O <=> G01391 + N-Acetyl-D-glucosamine 6-sulfate (R07810, EC 3.2.1.52). Catalysed by hexosaminidase: C1N53_02565, C1N53_06170.
- Chorismate <=> Anthranilate. Chorismate + Ammonia <=> Anthranilate + Pyruvate + H2O (R00985, EC 4.1.3.27). Catalysed by anthranilate synthase component II: C1N53_19295.
- Chorismate <=> Anthranilate. Chorismate + L-Glutamine <=> Anthranilate + Pyruvate + L-Glutamate (R00986, EC 4.1.3.27). Catalysed by anthranilate synthase component II: C1N53_19295.
- (2R)-3-Sulfolactate <=> 3-Sulfopyruvate. (2R)-3-Sulfolactate + NAD+ <=> 3-Sulfopyruvate + NADH + H+ (R07136, EC 1.1.1.37). Catalysed by malate dehydrogenase: mdh.
- D-Glucuronate <=> D-Fructuronate (R01482, EC 5.3.1.12). Catalysed by glucuronate isomerase: C1N53_11945.
- O-Phospho-L-homoserine <=> L-Threonine. O-Phospho-L-homoserine + H2O <=> L-Threonine + Orthophosphate (R01466, EC 4.2.3.1). Catalysed by threonine synthase: C1N53_05435.
- L-Ribulose 5-phosphate <=> D-Xylulose 5-phosphate (R05850, EC 5.1.3.4). Catalysed by L-ribulose-5-phosphate 4-epimerase: araD (C1N53_15325).
- D-Galacturonate <=> D-Tagaturonate (R01983, EC 5.3.1.12). Catalysed by glucuronate isomerase: C1N53_11945.
- GTP <=> (8S)-3',8-Cyclo-7,8-dihydroguanosine 5'-triphosphate. GTP + S-Adenosyl-L-methionine + Reduced acceptor <=> (8S)-3',8-Cyclo-7,8-dihydroguanosine 5'-triphosphate + 5'-Deoxyadenosine + L-Methionine + Acceptor (R09394, EC 4.1.99.22). Catalysed by GTP 3',8-cyclase: moaA (C1N53_03115).
- (8S)-3',8-Cyclo-7,8-dihydroguanosine 5'-triphosphate <=> Precursor Z. (8S)-3',8-Cyclo-7,8-dihydroguanosine 5'-triphosphate + H2O <=> Precursor Z + Diphosphate (R11372, EC 4.6.1.17). Catalysed by cyclic pyranopterin monophosphate synthase: moaC (C1N53_03125).
- L-Serine <=> Pyruvate. L-Serine <=> Pyruvate + Ammonia (R00220, EC 4.3.1.17). Catalysed by L-serine dehydratase: sdaAB (C1N53_05990), sdaAA (C1N53_18875).
- 8-Amino-7-(carboxyamino)nonanoate <=> Dethiobiotin. 8-Amino-7-(carboxyamino)nonanoate + ATP <=> Dethiobiotin + ADP + Orthophosphate (R12934, EC 6.3.3.3). Catalysed by dethiobiotin synthetase: bioD.
- D-Glucose 1-phosphate <=> CDP-glucose. CTP + D-Glucose 1-phosphate <=> Diphosphate + CDP-glucose (R00956, EC 2.7.7.33). Catalysed by glucose-1-phosphate cytidylyltransferase: rfbF (C1N53_11075).
- L-Histidine <=> Hercynine. L-Histidine + 3 S-Adenosyl-L-methionine + H+ <=> Hercynine + 3 S-Adenosyl-L-homocysteine (R01169, EC 2.1.1.44). Catalysed by L-histidine Nalpha-methyltransferase: egtD (C1N53_04905).
- GMP <=> GDP. ATP + GMP <=> ADP + GDP (R00332, EC 2.7.4.8). Catalysed by guanylate kinase: C1N53_14800.
- UMP <=> UDP. ATP + UMP <=> ADP + UDP (R00158, EC 2.7.4.22). Catalysed by uridylate kinase: C1N53_14780.
- L-Glutamate <=> L-Glutamyl 5-phosphate. ATP + L-Glutamate <=> ADP + L-Glutamyl 5-phosphate (R00239, EC 2.7.2.11). Catalysed by glutamate 5-kinase: proB (C1N53_15210).
- (S)-Malate <=> Pyruvate + CO2. (S)-Malate + NADP+ <=> Pyruvate + CO2 + NADPH + H+ (R00216, EC 1.1.1.40). Catalysed by malate dehydrogenase (oxaloacetate-decarboxylating)(NADP+): C1N53_19980.
- Adenylyl sulfate <=> 3'-Phosphoadenylyl sulfate. ATP + Adenylyl sulfate <=> ADP + 3'-Phosphoadenylyl sulfate (R00509, EC 2.7.1.25). Catalysed by adenylylsulfate kinase: cysC (C1N53_00380).
- 3'-Phosphoadenylyl sulfate <=> Sulfite. Thioredoxin + 3'-Phosphoadenylyl sulfate <=> Thioredoxin disulfide + Sulfite + Adenosine 3',5'-bisphosphate (R02021, EC 1.8.4.8). Catalysed by phosphoadenosine phosphosulfate reductase: C1N53_12865.
- UDP-alpha-D-galactose <=> UDP-glucose. UDP-glucose <=> UDP-alpha-D-galactose (R00291, EC 5.1.3.2). Catalysed by UDP-glucose 4-epimerase: galE (C1N53_18240).
- dTDP-4-oxo-6-deoxy-D-glucose <=> dTDP-4-dehydro-beta-L-rhamnose (R06514, EC 5.1.3.13). Catalysed by dTDP-4-dehydrorhamnose 3,5-epimerase: rfbC (C1N53_00470), rfbC (C1N53_11065), rfbC (C1N53_16280).
- 4-Amino-5-hydroxymethyl-2-methylpyrimidine <=> 4-Amino-2-methyl-5-(phosphooxymethyl)pyrimidine. ATP + 4-Amino-5-hydroxymethyl-2-methylpyrimidine <=> ADP + 4-Amino-2-methyl-5-(phosphooxymethyl)pyrimidine (R03471, EC 2.7.1.49). Catalysed by hydroxymethylpyrimidine/phosphomethylpyrimidine kinase: thiD.
- 3-Phospho-D-glycerate <=> 3-Phosphonooxypyruvate. 3-Phospho-D-glycerate + NAD+ <=> 3-Phosphonooxypyruvate + NADH + H+ (R01513, EC 1.1.1.95). Catalysed by D-3-phosphoglycerate dehydrogenase / 2-oxoglutarate reductase: C1N53_09960.
- Phenylpyruvate <=> L-Phenylalanine. L-Phenylalanine + 2-Oxoglutarate <=> Phenylpyruvate + L-Glutamate (R00694, EC 2.6.1.1). Catalysed by aspartate aminotransferase: C1N53_04900, C1N53_18925.
- CDP-diacylglycerol <=> Phosphatidylserine. CDP-diacylglycerol + L-Serine <=> CMP + Phosphatidylserine (R01800, EC 2.7.8.8). Catalysed by CDP-diacylglycerol---serine O-phosphatidyltransferase: pssA (C1N53_19920).
- L-Glutamate 5-semialdehyde <=> L-Glutamate. L-Glutamate 5-semialdehyde + NADP+ + H2O <=> L-Glutamate + NADPH + H+ (R13148, EC 1.2.1.88). Catalysed by 1-pyrroline-5-carboxylate dehydrogenase: pruA (C1N53_15525).
- Nitrite <=> Ammonia. Ammonia + 3 NAD+ + 2 H2O <=> Nitrite + 3 NADH + 3 H+ (R00787, EC 1.7.1.15). Catalysed by nitrite reductase (NADH) small subunit: nirD (C1N53_11335).
- Starch <=> D-Glucose 1-phosphate. Starch + Orthophosphate <=> Amylose + D-Glucose 1-phosphate (R02111, EC 2.4.1.1). Catalysed by glycogen phosphorylase: C1N53_22645; 4-alpha-glucanotransferase: malQ (C1N53_10900); pullulanase: pulA (C1N53_07040).
- Ubiquinone + NADH + H+ => Ubiquinol + NAD+. Ubiquinone + NADH + H+ + 4 H+ <=> Ubiquinol + NAD+ + 4 H+ (R11945, EC 7.1.1.2). Catalysed by NADH-quinone oxidoreductase subunit A: C1N53_15530; NADH-quinone oxidoreductase subunit D: C1N53_15545, C1N53_18820; NADH-quinone oxidoreductase subunit E: C1N53_15550; NADH-quinone oxidoreductase subunit K: C1N53_15585; NADH-quinone oxidoreductase subunit M: C1N53_15595.
- 2-Oxoadipate <=> Glutaryl-CoA. 2-Oxoadipate + CoA + NAD+ <=> Glutaryl-CoA + CO2 + NADH + H+ (R01933, EC 1.2.1.-). Catalysed by dihydrolipoyl dehydrogenase: lpdA; 2-oxoglutarate dehydrogenase E2 component (dihydrolipoamide succinyltransferase): C1N53_16805.
- Malonyl-[acyl-carrier protein] + Hexadecanoyl-[acp] <=> 3-Oxostearoyl-[acp]. Hexadecanoyl-[acp] + Malonyl-[acyl-carrier protein] <=> 3-Oxostearoyl-[acp] + Acyl-carrier protein + CO2 (R07762, EC 2.3.1.179). Catalysed by 3-oxoacyl-[acyl-carrier-protein] synthase II: fabF.
- 3-Oxostearoyl-[acp] <=> (3R)-3-Hydroxyoctadecanoyl-[acyl-carrier protein]. 3-Oxostearoyl-[acp] + NADPH + H+ <=> (3R)-3-Hydroxyoctadecanoyl-[acyl-carrier protein] + NADP+ (R07763, EC 1.1.1.100). Catalysed by 3-oxoacyl-[acyl-carrier protein] reductase: C1N53_18325.
- Zeaxanthin <=> Adonixanthin. Zeaxanthin + 2 Reduced acceptor + 2 Oxygen <=> Adonixanthin + 2 Acceptor + 3 H2O (R07571, EC 1.14.99.64). Catalysed by beta-carotene/zeaxanthin 4-ketolase: C1N53_11540.
- Adonixanthin <=> Astaxanthin. Adonixanthin + 2 Reduced acceptor + 2 Oxygen <=> Astaxanthin + 2 Acceptor + 3 H2O (R07573, EC 1.14.99.64). Catalysed by beta-carotene/zeaxanthin 4-ketolase: C1N53_11540.
- Fumarate <=> L-Aspartate. L-Aspartate <=> Fumarate + Ammonia (R00490, EC 4.3.1.1). Catalysed by aspartate ammonia-lyase: aspA (C1N53_02830).
- 2-Oxoglutaramate <=> 2-Oxoglutarate. 2-Oxoglutaramate + H2O <=> 2-Oxoglutarate + Ammonia (R00269, EC 3.5.1.3). Catalysed by omega-amidase: C1N53_16260.
- L-Glutamate <=> D-Glutamate (R00260, EC 5.1.1.3). Catalysed by glutamate racemase: murI (C1N53_12265).
- 2-Oxoglutarate <=> L-Glutamate. 2 L-Glutamate + NADP+ <=> L-Glutamine + 2-Oxoglutarate + NADPH + H+ (R00114, EC 1.4.1.13). Catalysed by glutamate synthase (NADPH) small chain: gltD.
- L-Glutamate <=> (S)-1-Pyrroline-5-carboxylate. (S)-1-Pyrroline-5-carboxylate + NAD+ + 2 H2O <=> L-Glutamate + NADH + H+ (R00707, EC 1.2.1.88). Catalysed by 1-pyrroline-5-carboxylate dehydrogenase: pruA.
- 2-Oxoglutarate <=> L-Glutamate. L-Glutamate + NAD+ + H2O <=> 2-Oxoglutarate + Ammonia + NADH + H+ (R00243, EC 1.4.1.3). Catalysed by glutamate dehydrogenase (NAD(P)+): C1N53_18210.
- (4R)-4-Hydroxy-2-oxoglutarate <=> L-erythro-4-Hydroxyglutamate. L-erythro-4-Hydroxyglutamate + 2-Oxoglutarate <=> (4R)-4-Hydroxy-2-oxoglutarate + L-Glutamate (R05052, EC 2.6.1.1). Catalysed by aspartate aminotransferase: C1N53_04900, C1N53_18925.
- L-erythro-4-Hydroxyglutamate <=> L-1-Pyrroline-3-hydroxy-5-carboxylate. L-1-Pyrroline-3-hydroxy-5-carboxylate + NAD+ + 2 H2O <=> L-erythro-4-Hydroxyglutamate + NADH + H+ (R04444, EC 1.2.1.88). Catalysed by 1-pyrroline-5-carboxylate dehydrogenase: pruA.
- L-erythro-4-Hydroxyglutamate <=> L-1-Pyrroline-3-hydroxy-5-carboxylate. L-1-Pyrroline-3-hydroxy-5-carboxylate + NADP+ + 2 H2O <=> L-erythro-4-Hydroxyglutamate + NADPH + H+ (R04445, EC 1.2.1.88). Catalysed by 1-pyrroline-5-carboxylate dehydrogenase: pruA.
- L-erythro-4-Hydroxyglutamate <=> L-4-Hydroxyglutamate semialdehyde. L-erythro-4-Hydroxyglutamate + NADH + H+ <=> L-4-Hydroxyglutamate semialdehyde + NAD+ + H2O (R05051, EC 1.2.1.88). Catalysed by 1-pyrroline-5-carboxylate dehydrogenase: pruA.
- Glycine <=> L-2-Amino-3-oxobutanoic acid. Acetyl-CoA + Glycine <=> CoA + L-2-Amino-3-oxobutanoic acid (R00371, EC 2.3.1.29). Catalysed by glycine C-acetyltransferase: kbl (C1N53_19090).
- Acetate <=> Acetyl adenylate. ATP + Acetate <=> Diphosphate + Acetyl adenylate (R00316, EC 6.2.1.1). Catalysed by acetyl-CoA synthetase: acs.
- Acetyl adenylate <=> Acetyl-CoA. Acetyl adenylate + CoA <=> AMP + Acetyl-CoA (R00236, EC 6.2.1.1). Catalysed by acetyl-CoA synthetase: acs.
- alpha-D-Ribose 1,2-cyclic phosphate 5-phosphate <=> D-Ribose 1,5-bisphosphate. alpha-D-Ribose 1,2-cyclic phosphate 5-phosphate + H2O <=> D-Ribose 1,5-bisphosphate (R10205, EC 3.1.4.55). Catalysed by phosphoribosyl 1,2-cyclic phosphate phosphodiesterase: C1N53_01640.
- Pyruvate <=> Acetyl-CoA. Pyruvate + CoA + NAD+ <=> Acetyl-CoA + CO2 + NADH + H+ (R00209, EC 1.2.1.104). Catalysed by pyruvate dehydrogenase E1 component subunit alpha: pdhA (C1N53_17825); dihydrolipoyl dehydrogenase: lpdA.
- L-Cysteate <=> 3-Sulfopyruvate. L-Cysteate + 2-Oxoglutarate <=> 3-Sulfopyruvate + L-Glutamate (R02433, EC 2.6.1.1). Catalysed by aspartate aminotransferase: C1N53_04900, C1N53_18925.
- 3-Sulfinylpyruvate <=> 3-Sulfino-L-alanine. 3-Sulfino-L-alanine + 2-Oxoglutarate <=> 3-Sulfinylpyruvate + L-Glutamate (R02619, EC 2.6.1.1). Catalysed by aspartate aminotransferase: C1N53_04900, C1N53_18925.
